Starch and sucrose metabolism in Arcanobacterium haemolyticum (strain ATCC 9345 / DSM 20595 / NBRC 15585 / NCTC 8452 / 11018)
Subsystem of Path2Models BMID000000141523, a genome-scale metabolic model of Arcanobacterium haemolyticum (strain ATCC 9345 / DSM 20595 / NBRC 15585 / NCTC 8452 / 11018). It holds 20 reactions and 27 genes.
The model assigns no subsystems; reactions are grouped by the KEGG pathway of their KEGG reaction, so a group may be only a fragment of its pathway. Arrows are two-way because the pipeline did not curate directions.

reaction | equation | compartment | EC | gene rule | PMID
alpha-D-Glucose 6-phosphate ketol-isomerase | beta-D-fructofuranose 6-phosphate(2-) <-> alpha-D-glucose 6-phosphate(2-) | intracellular | 5.3.1.9 | Arch_1289 or MetaCyc_GI54_1332_MONOMER | -
alpha-D-Glucose 1-phosphate 1,6-phosphomutase | alpha-D-glucose 6-phosphate(2-) <-> alpha-D-glucose 1-phosphate(2-) | intracellular | 5.4.2.10, 5.4.2.2, 5.4.2.5, 5.4.2.6, 5.4.2.8 | Arch_0131 or MetaCyc_GI54_135_MONOMER or MetaCyc_GI54_1306_MONOMER | -
ATP:alpha-D-glucose-1-phosphate adenylyltransferase | H(+) + ATP + alpha-D-glucose 1-phosphate(2-) <-> diphosphate(3-) + ADP-D-glucose | intracellular | 2.7.7.27 | Arch_0928 or MetaCyc_GI54_962_MONOMER | -
ADP-glucose:1,4-alpha-D-glucan 4-alpha-D-glucosyltransferase | linear maltodextrin + ADP <-> ADP-D-glucose + linear maltodextrin | intracellular | 2.4.1.21 | Arch_0927 | -
1,4-alpha-D-Glucan:1,4-alpha-D-glucan 6-alpha-D-(1,4-alpha-D-glucano)-transferase | linear maltodextrin <-> starch | intracellular | 2.4.1.18 | Arch_0383 | -
1,4-alpha-D-Glucan glucanohydrolase | starch <-> starch + H2O | intracellular | 3.2.1.1 | Arch_0385 | -
1,4-alpha-D-Glucan:orthophosphate alpha-D-glucosyltransferase | linear maltodextrin + alpha-D-glucose 1-phosphate(2-) <-> starch + phosphate | intracellular | 2.4.1.1 | Arch_0388 | -
R09995 | alpha,alpha-trehalose <-> starch | intracellular | - | Arch_0391 or Arch_0800 or Arch_0801 or Arch_0802 | -
1,4-alpha-D-Glucan:1,4-alpha-D-glucan 4-alpha-D-glycosyltransferase | maltose <-> D-glucopyranose + linear maltodextrin | intracellular | 2.4.1.25 | Arch_0469 or Arch_0377 | -
alpha-maltose 1-phosphate:(1->4)-alpha-D-glucan 4-alpha-D-maltosyltransferase | linear maltodextrin + phosphate <-> alpha-maltose 1-phosphate + linear maltodextrin | intracellular | 2.4.99.16 | Arch_0386 | -
sucrose:phosphate alpha-D-glucosyltransferase | sucrose + phosphate <-> beta-D-fructofuranose + alpha-D-glucose 1-phosphate(2-) | intracellular | 2.4.1.7 | MetaCyc_GI54_395_MONOMER | -
ATP:D-fructose 6-phosphotransferase | H(+) + ADP + beta-D-fructofuranose 6-phosphate(2-) <-> beta-D-fructofuranose + ATP | intracellular | 2.7.1.1, 2.7.1.4 | Arch_0036 or Arch_1502 or MetaCyc_GI54_38_MONOMER | -
sucrose alpha-glucohydrolase | sucrose + H2O <-> beta-D-fructofuranose + alpha-D-glucose | intracellular | 3.2.1.20, 3.2.1.21, 3.2.1.22, 3.2.1.26, 3.2.1.48 | Arch_0377 | -
ATP:alpha-D-glucose 6-phosphotransferase | H(+) + alpha-D-glucose 6-phosphate(2-) + ADP <-> ATP + alpha-D-glucose | intracellular | 2.7.1.1, 2.7.1.2 | Arch_0056 or Arch_0330 or Arch_0726 or Arch_1345 | -
maltose glucohydrolase | maltose + H2O <-> 2 alpha-D-glucose | intracellular | 3.2.1.20 | Arch_0377 or Arch_0469 | -
alpha-D-Glucose 6-phosphate phosphohydrolase | H2O + alpha-D-glucose 6-phosphate(2-) <-> phosphate + alpha-D-glucose | intracellular | 3.1.3.9 | Arch_0056 or Arch_0330 or Arch_0726 or Arch_1345 | -
R02780 | 2 H(+) + alpha,alpha-trehalose 6-phosphate(2-) + Protein histidine <-> alpha,alpha-trehalose + Protein N(pi)-phospho-L-histidine | intracellular | 2.7.1.69 | Arch_1588 | -
Protein-N(pai)-phosphohistidine:sugar N(pai)-phosphotransferase | 2 H(+) + maltose 6'-phosphate(2-) + Protein histidine <-> maltose + Protein N(pi)-phospho-L-histidine | intracellular | 2.7.1.69 | Arch_1588 | -
Maltose alpha-D-glucosylmutase | alpha,alpha-trehalose <-> maltose | intracellular | 5.4.99.16, 5.4.99.6 | Arch_0385 | -
beta-D-Glucose 1-phosphate 1,6-phosphomutase | beta-D-glucose 1-phosphate(2-) <-> beta-D-glucose 6-phosphate(2-) | intracellular | 5.4.2.6 | - | -